I46 (AGStecher/OMM12-Resource): (R)- and (S)-3-hydroxybutanoate biosynthesis (engineered)
Organism: [Clostridium] innocuum
30 reactions and 4 genes.

reaction | equation | compartment | EC | gene rule | PMID
Acetyl-CoA:acetyl-CoA C-acetyltransferase | 2 Acetyl-CoA <=> CoA + Acetoacetyl-CoA | cytosol | 2.3.1.16, 2.3.1.9 | QQR26025_1 or QQR26026_1 | -
(S)-3-Hydroxybutanoyl-CoA:NAD+ oxidoreductase | NAD + (S)-3-Hydroxybutyryl-CoA <=> H+ + NADH + Acetoacetyl-CoA | cytosol | 1.1.1.35 | QQR26030_1 | -
(R)-3-Hydroxybutanoyl-CoA:NADP+ oxidoreductase | H+ + NADPH + Acetoacetyl-CoA => NADP + (R)-3-Hydroxybutanoyl-CoA | cytosol | 1.1.1.36 | QQR25554_1 | -
(S)-3-Hydroxybutanoyl-CoA:NADP+ oxidoreductase | 2 H+ + NADPH + Acetoacetyl-CoA => NADP + 3-Hydroxybutanoyl-CoA | cytosol | 1.1.1.157 | QQR25554_1 or QQR26030_1 | -
3_Hydroxybutyryl_CoA_reductase | NAD + M_3_Hydroxybutyryl_CoA <=> 2 H+ + NADH + Acetoacetyl-CoA | cytosol | 1.1.1.36 | QQR25554_1 | -
butanoyl-CoA:acetyl-CoA C-butanoyltransferase | Acetyl-CoA + Butyryl-CoA <=> CoA + 3-Oxohexanoyl-CoA | cytosol | 2.3.1.9, 2.3.1.16 | QQR26025_1 or QQR26026_1 | -
(S)-Hydroxyhexanoyl-CoA:NAD+ oxidoreductase | NAD + (S)-Hydroxyhexanoyl-CoA <=> H+ + NADH + 3-Oxohexanoyl-CoA | cytosol | 1.1.1.35 | QQR26030_1 | -
(3R)-3-Hydroxyacyl-CoA:NADP+ oxidoreductase | H+ + NADPH + 3-Oxohexanoyl-CoA <=> NADP + (R)-Hydroxyhexanoyl-CoA | cytosol | 1.1.1.36 | QQR25554_1 | -
(S)-3-Hydroxyhexadecanoyl-CoA:NAD+ oxidoreductase | NAD + (S)-3-Hydroxyhexadecanoyl-CoA <=> H+ + NADH + 3-Oxopalmitoyl-CoA | cytosol | 1.1.1.35 | QQR26030_1 | -
(S)-3-Hydroxydodecanoyl-CoA:NAD+ oxidoreductase | NAD + (S)-3-Hydroxydodecanoyl-CoA <=> H+ + NADH + 3-Oxododecanoyl-CoA | cytosol | 1.1.1.35 | QQR26030_1 | -
(R)-Hydroxyacyl-CoA:NADP oxidoreductase | H+ + NADPH + 3-Oxododecanoyl-CoA <=> NADP + (R)-3-Hydroxydodecanoyl-CoA | cytosol | 1.1.1.36 | QQR25554_1 | -
(S)-Hydroxydecanoyl-CoA:NAD+ oxidoreductase | NAD + (S)-Hydroxydecanoyl-CoA <=> H+ + NADH + 3-Oxodecanoyl-CoA | cytosol | 1.1.1.35 | QQR26030_1 | -
(3R)-3-Hydroxyacyl-CoA:NADP+ oxidoreductase | H+ + NADPH + 3-Oxodecanoyl-CoA <=> NADP + (R)-Hydroxydecanoyl-CoA | cytosol | 1.1.1.36 | QQR25554_1 | -
(S)-Hydroxyoctanoyl-CoA:NAD+ oxidoreductase | NAD + (S)-Hydroxyoctanoyl-CoA <=> H+ + NADH + 3-Oxooctanoyl-CoA | cytosol | 1.1.1.35 | QQR26030_1 | -
(3R)-3-Hydroxyacyl-CoA:NADP+ oxidoreductase | H+ + NADPH + 3-Oxooctanoyl-CoA <=> NADP + (R)-Hydroxyoctanoyl-CoA | cytosol | 1.1.1.36 | QQR25554_1 | -
3alpha,7alpha,24-trihydroxy-5beta-cholestanoyl-CoA:NAD+ oxidoreductase | NAD + 3alpha,7alpha,24-Trihydroxy-5beta-cholestanoyl-CoA <=> H+ + NADH + 3alpha,7alpha-Dihydroxy-5beta-24-oxocholestanoyl-CoA | cytosol | 1.1.1.35 | QQR26030_1 | -
3alpha,7alpha,12alpha,24-tetrahydroxy-5beta-cholestanoyl-CoA:NAD+ oxidoreductase | NAD + 3alpha,7alpha,12alpha,24-Tetrahydroxy-5beta-cholestanoyl-CoA <=> H+ + NADH + 3alpha,7alpha,12alpha-Trihydroxy-5beta-24-oxocholestanoyl-CoA | cytosol | 1.1.1.35 | QQR26030_1 | -
3alpha,7alpha,12alpha,24-tetrahydroxy-5beta-cholestanoyl-CoA:NAD+ oxidoreductase | NAD + (24R,25R)-3alpha,7alpha,12alpha,24-Tetrahydroxy-5beta-cholestan-26- oyl-CoA <=> H+ + NADH + 3alpha,7alpha,12alpha-Trihydroxy-5beta-24-oxocholestanoyl-CoA | cytosol | 1.1.1.35 | QQR26030_1 | -
(3S)-3-Hydroxyacyl-CoA:NAD+ oxidoreductase | NAD + (Hydroxymethylphenyl)succinyl-CoA <=> H+ + NADH + Benzoylsuccinyl-CoA | cytosol | 1.1.1.35 | QQR26030_1 | -
(S)-3-hydroxyacyl-CoA:NAD+ oxidoreductase | H+ + NADH + 3-Oxoadipyl-CoA => NAD + (3S)-3-Hydroxyadipyl-CoA | cytosol | 1.1.1.35 | QQR26030_1 | -
(3S)-3-Hydroxyacyl-CoA:NAD+ oxidoreductase | NAD + (S)-3-Hydroxyacyl-CoA <=> H+ + NADH + 3-Oxoacyl-CoA | cytosol | 1.1.1.35 | QQR26030_1 | -
(3R)-3-Hydroxyacyl-CoA:NADP+ oxidoreductase | NADP + (R)-3-Hydroxyacyl-CoA <=> H+ + NADPH + 3-Oxoacyl-CoA | cytosol | 1.1.1.36 | QQR25554_1 | -
(S)-3-Hydroxytetradecanoyl-CoA:NAD+ oxidoreductase | H+ + NADH + 3-Oxotetradecanoyl-CoA => NAD + (S)-3-Hydroxytetradecanoyl-CoA | cytosol | 1.1.1.35 | QQR26030_1 | -
rxn07680 | NAD + 3-Hydroxy-OPC8-CoA <=> H+ + NADH + 3-Oxo-OPC8-CoA | cytosol | 1.1.1.35 | QQR26030_1 | -
rxn07684 | NAD + 3-Hydroxy-OPC6-CoA <=> H+ + NADH + 3-Oxo-OPC6-CoA | cytosol | 1.1.1.35 | QQR26030_1 | -
rxn07688 | NAD + 3-Hydroxy-OPC4-CoA <=> H+ + NADH + 3-Oxo-OPC4-CoA | cytosol | 1.1.1.35 | QQR26030_1 | -
3-hydroxy-5-methylhex-4-enoyl-CoA:NAD+ oxidoreductase | NAD + 3-Hydroxy-5-methylhex-4-enoyl-CoA <=> H+ + NADH + 5-Methyl-3-oxo-4-hexenoyl-CoA | cytosol | 1.1.1.35 | QQR26030_1 | -
3-hydroxyacyl-CoA dehydrogenase (3-oxooctadecanoyl-CoA) | NAD + (S)-3-Hydroxyoctadecanoyl-CoA => H+ + NADH + 3-Oxostearoyl-CoA | cytosol | 1.1.1.35 | QQR26030_1 | -
(3R)-3-Hydroxyacyl-CoA:NADP+ oxidoreductase | H+ + NADPH + 3-Oxotetradecanoyl-CoA <=> NADP + (R)-3-hydroxytetradecanoyl-coa | cytosol | 1.1.1.36 | QQR25554_1 | -
3-Hydroxy-2-methylpropanoate:NAD+ oxidoreductase | NAD + (2R)-3-hydroxy-2-methylpropanoate <=> H+ + NADH + (2S)-2-methyl-3-oxopropanoate | cytosol | 1.1.1.35 | QQR26030_1 | -

Genes: QQR26025_1, QQR26026_1, QQR26030_1, QQR25554_1